L-arginine degradation X (arginine monooxygenase pathway) in an organism or community that the file does not name
Subsystem of GCA_002959915.1 (dienerlab/2026_strain_course), a genome-scale metabolic model of an organism or community that the file does not name. It holds 10 reactions and 2 genes.

1. Acetamide amidohydrolase, EC 3.5.1.4
   H2O + Acetamide -> NH3 + Acetate  (cytosol)
   Genes: PPDE01000008_1_393
   KEGG R00321; MetaNetX MNXR95815

2. L-Arginine:oxygen 2-oxidoreductase (decarboxylating), EC 1.13.12.1
   O2 + L-Arginine -> H2O + CO2 + 4-Guanidinobutanamide  (cytosol)
   Genes: PPDE01000008_1_10
   KEGG R00559; MetaNetX MNXR106583

3. 4-Guanidinobutanamide amidohydrolase, EC 3.5.1.4
   H2O + 4-Guanidinobutanamide -> NH3 + 4-Guanidinobutanoate  (cytosol)
   Genes: PPDE01000008_1_393
   KEGG R03180; MetaNetX MNXR95812

4. 4-Guanidinobutanoate amidinohydrolase, EC 3.5.3.7
   H2O + 4-Guanidinobutanoate -> Urea + GABA  (cytosol)
   KEGG R01990; MetaNetX MNXR100467

5. 2-phenylacetamide amidohydrolase, EC 3.5.1.4
   H2O + H+ + 2-Phenylacetamide -> NH3 + PACT  (cytosol)
   Genes: PPDE01000008_1_393
   KEGG R02540; MetaNetX MNXR95813

6. Indole-3-acetamide amidohydrolase, EC 3.5.1.4
   H2O + Indole-3-acetamide -> NH3 + Indoleacetate  (cytosol)
   Genes: PPDE01000008_1_393
   KEGG R03096; MetaNetX MNXR95814

7. AMID5, EC 3.5.1.4
   H2O + Acrylamide -> NH3 + Acrylate  (cytosol)
   Genes: PPDE01000008_1_393
   KEGG R05551; MetaNetX MNXR95816

8. Acylamide aminohydrolase, EC 3.5.1.4
   H2O + Benzamide -> NH3 + Benzoate  (cytosol)
   Genes: PPDE01000008_1_393
   KEGG R05590; MetaNetX MNXR109702

9. Monocarboxylic acid amide amidohydrolase, EC 3.5.1.4
   H2O + Monocarboxylic acid amide -> NH3 + Carboxylic acid  (cytosol)
   Genes: PPDE01000008_1_393
   KEGG R03909; MetaNetX MNXR108518

10. Nicotinamidase, EC 3.5.1.4
   H2O + Nicotinamide -> NH3 + Niacin  (cytosol)
   Genes: PPDE01000008_1_393

Genes: PPDE01000008_1_393, PPDE01000008_1_10